One subsystem of Escherichia_coli_str__K-12_substr__MG1655_SEED_model (cdanielmachado/carveme_paper), a genome-scale metabolic model of Escherichia coli: 6 reactions and 7 genes.
The model file names no subsystems; reactions are grouped by the subsystem or pathway that their identifiers have in BiGG, VMH, KEGG or MetaCyc, so a group may be only a fragment of its pathway.

1. Palmitoyl-CoA:retinol O-acyltransferase, EC 2.3.1.76
   Palmitoyl-CoA + Retinol ⇌ CoA + Retinol palmitate  (cytosol_0)
   Genes: pta

2. Acyl-CoA:retinol O-acyltransferase, EC 2.3.1.76
   Retinol + Acyl-CoA ⇌ CoA + H+ + Retinyl ester  (cytosol_0)
   Genes: pta

3. Retinol:NAD+ oxidoreductase, EC 1.1.1.1, 1.1.1.105
   NAD + Retinol ⇌ NADH + H+ + Retinal  (cytosol_0)
   Genes: ahr or adhP or yiaY or yahK or adhE

4. retinal:NAD+ oxidoreductase, EC 1.2.1.36
   H2O + NAD + Retinal ⇌ NADH + 2 H+ + Tretin M  (cytosol_0)
   Genes: feaB

5. Palmitoyl-CoA:retinol O-acyltransferase, EC 2.3.1.76
   Palmitoyl-CoA + 11-cis-Retinol ⇌ CoA + 11-cis-Retinyl palmitate  (cytosol_0)
   Genes: pta

6. retinal:NAD+ oxidoreductase, EC 1.2.1.36
   H2O + NAD + 9-cis-Retinal ⇌ NADH + 2 H+ + 9-cis-Retinoic acid  (cytosol_0)
   Genes: feaB

Subsystem: Retinol metabolism